Cardiolipin Biosynthesis CL(8:0/10:0/16:0/19:0) (SMP0667206)

Organism: Rattus norvegicus
Category: Metabolite Pathway / Metabolic
Propagated by homology from SMP0226299

Description
Cardiolipin (CL) is an important component of the inner mitochondrial membrane where it constitutes about 20% of the total lipid composition. It is essential for the optimal function of numerous enzymes that are involved in mitochondrial energy metabolism (Wikipedia). Cardiolipin biosynthesis occurs mainly in the mitochondria, but there also exists an alternative synthesis route for CDP-diacylglycerol that takes place in the endoplasmic reticulum. This second route may supplement this pathway. All membrane-localized enzymes are coloured dark green in the image. First, dihydroxyacetone phosphate (or glycerone phosphate) from glycolysis is used by the cytosolic enzyme glycerol-3-phosphate dehydrogenase [NAD(+)] to synthesize sn-glycerol 3-phosphate. Second, the mitochondrial outer membrane enzyme glycerol-3-phosphate acyltransferase esterifies an acyl-group to the sn-1 position of sn-glycerol 3-phosphate to form 1-acyl-sn-glycerol 3-phosphate (lysophosphatidic acid or LPA). Third, the enzyme 1-acyl-sn-glycerol-3-phosphate acyltransferase converts LPA into phosphatidic acid (PA or 1,2-diacyl-sn-glycerol 3-phosphate) by esterifying an acyl-group to the sn-2 position of the glycerol backbone. PA is then transferred to the inner mitochondrial membrane to continue cardiolipin synthesis. Fourth, magnesium-dependent phosphatidate cytidylyltransferase catalyzes the conversion of PA into CDP-diacylglycerol. Fifth, CDP-diacylglycerol--glycerol-3-phosphate 3-phosphatidyltransferase synthesizes phosphatidylglycerophosphate (PGP). Sixth, phosphatidylglycerophosphatase and protein-tyrosine phosphatase dephosphorylates PGP to form phosphatidylglycerol (PG). Last, cardiolipin synthase catalyzes the synthesis of cardiolipin by transferring a phosphatidyl group from a second CDP-diacylglycerol to PG. It requires a divalent metal cation cofactor.

References
PMID 15057822, PMID 22673903, PMID 15489334, PMID 15632090